streptomycin biosynthesis in an organism or community that the file does not name
Subsystem of Rectum.out.p_ctg.gfa.seq.fa.len.linear.fa.bin.1282 (ParkinsonLab/ChickenGIT_modeling), a genome-scale metabolic model of an organism or community that the file does not name. It holds 5 reactions and 1 gene.
The model file names no subsystems; reactions are grouped by the subsystem or pathway that their identifiers have in BiGG, VMH, KEGG or MetaCyc, so a group may be only a fragment of its pathway.

reaction | equation | compartment | EC | gene rule | PMID
rxn00704_c0: alpha-D-Glucose 1-phosphate 1,6-phosphomutase | Glucose-1-phosphate <=> D-glucose-6-phosphate | cytosol | 5.4.2.2, 2.7.5.1 | Rectum_out_p_ctg_gfa_seq_fa_len_linear_f_305369_306673 | -
rxn00778_c0: D-Ribose 1,5-phosphomutase | Ribose 1-phosphate <=> ribose-5-phosphate | cytosol | 5.4.2.2, 2.7.5.1 | Rectum_out_p_ctg_gfa_seq_fa_len_linear_f_305369_306673 | -
rxn02379_c0: alpha-D-Hexose 1-phosphate 1,6-phosphomutase | alpha-D-Hexose 1-phosphate <=> alpha-D-Hexose 6-phosphate | cytosol | 5.4.2.2, 2.7.5.1 | Rectum_out_p_ctg_gfa_seq_fa_len_linear_f_305369_306673 | -
rxn12204_c0: alpha-D-glucose 1,6-phosphomutase | Glucose-1-phosphate <=> beta-D-Glucose 6-phosphate | cytosol | 5.4.2.2, 2.7.5.1 | Rectum_out_p_ctg_gfa_seq_fa_len_linear_f_305369_306673 | -
rxn15115_c0: D-Ribose 1,5-phosphomutase | Ribose 1-phosphate <=> alpha-D-Ribose 5-phosphate | cytosol | 5.4.2.2, 2.7.5.1 | Rectum_out_p_ctg_gfa_seq_fa_len_linear_f_305369_306673 | -